A KEGG organism pathway
Organism: Scomber scombrus (Atlantic mackerel) (Eukaryotes > Animals > Fishes > other Teleostei)
Derived from the reference map by orthology, which does not show that the pathway is active here.

Reaction sequence 1:
(1) Glycerone phosphate <=> D-Glyceraldehyde 3-phosphate. D-Glyceraldehyde 3-phosphate <=> Glycerone phosphate (R01015, EC 5.3.1.1). Catalysed by triosephosphate isomerase (TIM): tpi1b (133982971), tpi1a (133996318).
(2) D-Glyceraldehyde 3-phosphate <=> 3-Phospho-D-glyceroyl phosphate. D-Glyceraldehyde 3-phosphate + Orthophosphate + NAD+ <=> 3-Phospho-D-glyceroyl phosphate + NADH + H+ (R01061, EC 1.2.1.12). Catalysed by glyceraldehyde 3-phosphate dehydrogenase (phosphorylating): gapdh (133982954), 133996027.
(3) 3-Phospho-D-glyceroyl phosphate <=> 3-Phospho-D-glycerate. ATP + 3-Phospho-D-glycerate <=> ADP + 3-Phospho-D-glyceroyl phosphate (R01512, EC 2.7.2.3). Catalysed by phosphoglycerate kinase: pgk1 (133993831).
(4) 3-Phospho-D-glycerate <=> 2-Phospho-D-glycerate. 2-Phospho-D-glycerate <=> 3-Phospho-D-glycerate (R01518, EC 5.4.2.11). Catalysed by 2,3-bisphosphoglycerate-dependent phosphoglycerate mutase: pgam1b (133990770), 133991442, pgam2 (133995517).
(5) 2-Phospho-D-glycerate <=> Phosphoenolpyruvate. 2-Phospho-D-glycerate <=> Phosphoenolpyruvate + H2O (R00658, EC 4.2.1.11). Catalysed by enolase 1/2/3: 133982952, eno1a (133987401), 133996511, eno1b (134004321), eno3 (134006119); enolase 4: eno4 (133992255).
(6) Phosphoenolpyruvate => Pyruvate. ATP + Pyruvate <=> ADP + Phosphoenolpyruvate (R00200, EC 2.7.1.40). Catalysed by pyruvate kinase: pkma (133981566), pkmb (133982049), pklr (133982923).

Reaction sequence 2:
(1) Ammonia => Carbamoyl phosphate. 2 ATP + Ammonia + CO2 + H2O <=> 2 ADP + Orthophosphate + Carbamoyl phosphate (R00149, EC 6.3.4.16). Catalysed by carbamoyl-phosphate synthase (ammonia): cps1 (133992618).
(2) Carbamoyl phosphate + L-Ornithine => L-Citrulline. Carbamoyl phosphate + L-Ornithine <=> Orthophosphate + L-Citrulline (R01398, EC 2.1.3.3). Catalysed by ornithine carbamoyltransferase: otc (133992690).
(3) L-Citrulline + L-Aspartate => N-(L-Arginino)succinate. ATP + L-Citrulline + L-Aspartate <=> AMP + Diphosphate + N-(L-Arginino)succinate (R01954, EC 6.3.4.5). Catalysed by argininosuccinate synthase: ass1 (133995059).
(4) N-(L-Arginino)succinate => L-Arginine + Fumarate. N-(L-Arginino)succinate <=> Fumarate + L-Arginine (R01086, EC 4.3.2.1). Catalysed by argininosuccinate lyase: asl (133993963).
(5) L-Arginine => L-Ornithine + Urea. L-Arginine + H2O <=> L-Ornithine + Urea (R00551, EC 3.5.3.1). Catalysed by arginase: arg2 (134000683), arg1 (134003404).

Reaction sequence 3:
(1) D-Fructose 6-phosphate + D-Glyceraldehyde 3-phosphate <=> D-Erythrose 4-phosphate + D-Xylulose 5-phosphate (R01067, EC 2.2.1.1). Catalysed by transketolase: 133977453, tktb (133987427), 133987915.
(2) D-Erythrose 4-phosphate + D-Fructose 6-phosphate <=> Sedoheptulose 7-phosphate + D-Glyceraldehyde 3-phosphate. Sedoheptulose 7-phosphate + D-Glyceraldehyde 3-phosphate <=> D-Erythrose 4-phosphate + D-Fructose 6-phosphate (R08575, EC 2.2.1.2). Catalysed by transaldolase: taldo1 (133981852).
(3) Sedoheptulose 7-phosphate + D-Glyceraldehyde 3-phosphate <=> D-Ribose 5-phosphate + D-Xylulose 5-phosphate (R01641, EC 2.2.1.1). Catalysed by transketolase: 133977453, tktb, 133987915.
(4) D-Xylulose 5-phosphate <=> D-Ribulose 5-phosphate. D-Ribulose 5-phosphate <=> D-Xylulose 5-phosphate (R01529, EC 5.1.3.1). Catalysed by ribulose-phosphate 3-epimerase: rpe (133993275).
(5) D-Ribulose 5-phosphate <=> D-Ribose 5-phosphate. D-Ribose 5-phosphate <=> D-Ribulose 5-phosphate (R01056, EC 5.3.1.6). Catalysed by ribose 5-phosphate isomerase A: rpia (134000876).

Reaction sequence 4:
(1) Oxaloacetate + Acetyl-CoA => Citrate. Citrate + CoA <=> Acetyl-CoA + H2O + Oxaloacetate (R00351, EC 2.3.3.1). Catalysed by citrate synthase: cs (133987469).
(2) Citrate => Isocitrate. Citrate <=> cis-Aconitate + H2O (R01325, EC 4.2.1.3). Catalysed by aconitate hydratase: 133999579, aco2 (134003638), aco1 (134006351). Then: Isocitrate <=> cis-Aconitate + H2O (R01900, EC 4.2.1.3). Catalysed by aconitate hydratase: 133999579, aco2, aco1. Alternatively: Citrate <=> Isocitrate (R01324, EC 4.2.1.3). Catalysed by aconitate hydratase: 133999579, aco2, aco1.
(3) Isocitrate => 2-Oxoglutarate. Isocitrate + NADP+ <=> Oxalosuccinate + NADPH + H+ (R01899, EC 1.1.1.42). Catalysed by isocitrate dehydrogenase: idh2 (133981791), 133981901, idh1 (133992828). Then: Oxalosuccinate <=> 2-Oxoglutarate + CO2 (R00268, EC 1.1.1.42). Catalysed by isocitrate dehydrogenase: idh2, 133981901, idh1. Alternatively: Isocitrate + NADP+ <=> 2-Oxoglutarate + CO2 + NADPH + H+ (R00267, EC 1.1.1.42). Catalysed by isocitrate dehydrogenase: idh2, 133981901, idh1. Alternatively: Isocitrate + NAD+ <=> 2-Oxoglutarate + CO2 + NADH + H+ (R00709, EC 1.1.1.41). Catalysed by isocitrate dehydrogenase (NAD+): idh3b (133977615), idh3a (133982039), 133982617, 133987197, 133987261.

Reaction sequence 5:
(1) 3-Phospho-D-glycerate <=> 3-Phosphonooxypyruvate. 3-Phospho-D-glycerate + NAD+ <=> 3-Phosphonooxypyruvate + NADH + H+ (R01513, EC 1.1.1.95). Catalysed by D-3-phosphoglycerate dehydrogenase / 2-oxoglutarate reductase: phgdh (133992523).
(2) 3-Phosphonooxypyruvate <=> O-Phospho-L-serine. O-Phospho-L-serine + 2-Oxoglutarate <=> 3-Phosphonooxypyruvate + L-Glutamate (R04173, EC 2.6.1.52). Catalysed by phosphoserine aminotransferase: psat1 (133979526).
(3) O-Phospho-L-serine => L-Serine. O-Phospho-L-serine + H2O <=> L-Serine + Orthophosphate (R00582, EC 3.1.3.3). Catalysed by phosphoserine phosphatase: psph (133980178).

Reaction sequence 6:
(1) L-Glutamate => L-Glutamyl 5-phosphate. ATP + L-Glutamate <=> ADP + L-Glutamyl 5-phosphate (R00239, EC 2.7.2.11). Catalysed by delta-1-pyrroline-5-carboxylate synthetase: 133992345, aldh18a1 (134003460).
(2) L-Glutamyl 5-phosphate => L-Glutamate 5-semialdehyde. L-Glutamate 5-semialdehyde + Orthophosphate + NADP+ <=> L-Glutamyl 5-phosphate + NADPH + H+ (R03313, EC 1.2.1.41). Catalysed by delta-1-pyrroline-5-carboxylate synthetase: 133992345, aldh18a1.
(3) L-Glutamate 5-semialdehyde => (S)-1-Pyrroline-5-carboxylate. L-Glutamate 5-semialdehyde <=> (S)-1-Pyrroline-5-carboxylate + H2O (R03314). Non-enzymatic.
(4) (S)-1-Pyrroline-5-carboxylate => L-Proline. L-Proline + NADP+ <=> (S)-1-Pyrroline-5-carboxylate + NADPH + H+ (R01251, EC 1.5.1.2). Catalysed by pyrroline-5-carboxylate reductase: pycr3 (133984732), pycr1b (133988517), pycr1a (133999774).

Reaction sequence 7:
(1) L-Serine + L-Homocysteine => L-Cystathionine. L-Serine + L-Homocysteine <=> L-Cystathionine + H2O (R01290, EC 4.2.1.22). Catalysed by cystathionine beta-synthase: cbsb (133992596), cbsa (134006588).
(2) L-Cystathionine => L-Cysteine. L-Cystathionine + H2O <=> L-Cysteine + Ammonia + 2-Oxobutanoate (R01001, EC 4.4.1.1). Catalysed by cystathionine gamma-lyase: 133984665.

Further reactions:
  3-Methyl-2-oxobutanoic acid <=> L-Valine. L-Valine + 2-Oxoglutarate <=> 3-Methyl-2-oxobutanoic acid + L-Glutamate (R01214, EC 2.6.1.42). Catalysed by branched-chain amino acid aminotransferase: bcat2 (133999635), bcat1 (134004530).
  (S)-3-Methyl-2-oxopentanoic acid <=> L-Isoleucine. L-Isoleucine + 2-Oxoglutarate <=> (S)-3-Methyl-2-oxopentanoic acid + L-Glutamate (R02199, EC 2.6.1.42). Catalysed by branched-chain amino acid aminotransferase: bcat2, bcat1.
  L-Homocysteine => L-Methionine. 5-Methyltetrahydrofolate + L-Homocysteine <=> Tetrahydrofolate + L-Methionine (R00946, EC 2.1.1.13). Catalysed by 5-methyltetrahydrofolate--homocysteine methyltransferase: mtr (134003750).
  L-Glutamate => N-Acetyl-L-glutamate. Acetyl-CoA + L-Glutamate <=> CoA + N-Acetyl-L-glutamate (R00259, EC 2.3.1.1). Catalysed by N-acetylglutamate synthase: nags (134000048).
  L-Threonine => 2-Oxobutanoate. L-Threonine <=> 2-Oxobutanoate + Ammonia (R00996, EC 4.3.1.19). Catalysed by threonine dehydratase: 133992123; L-serine/L-threonine ammonia-lyase: 133979557, sdsl (134000567).
  L-Methionine => S-Adenosyl-L-methionine. Orthophosphate + Diphosphate + S-Adenosyl-L-methionine <=> ATP + L-Methionine + H2O (R00177, EC 2.5.1.6). Catalysed by S-adenosylmethionine synthetase: mat2ab (133979640), mat1a (133992147), mat2b (133993705), mat2al (133995099), mat2aa (133995621), 134003316.
  N-Acetylornithine => L-Ornithine. N-Acetylornithine + H2O <=> Acetate + L-Ornithine (R00669, EC 3.5.1.14). Catalysed by aminoacylase: 133977330.
  D-Fructose 6-phosphate <=> D-Fructose 1,6-bisphosphate. ATP + D-Fructose 6-phosphate <=> ADP + D-Fructose 1,6-bisphosphate (R00756, EC 2.7.1.11). Catalysed by 6-phosphofructokinase 1: pfkmb (133976918), pfkma (133987244), 133990016, pfkla (133992576), pfkpa (134001998).
  D-Fructose 1,6-bisphosphate <=> D-Glyceraldehyde 3-phosphate. D-Fructose 1,6-bisphosphate <=> Glycerone phosphate + D-Glyceraldehyde 3-phosphate (R01068, EC 4.1.2.13). Catalysed by fructose-bisphosphate aldolase, class I: aldoca (133980238), aldob (133985520), aldocb (133993838), 133998945, aldoab (134002940).
  Phenylpyruvate => L-Phenylalanine. L-Phenylalanine + 2-Oxoglutarate <=> Phenylpyruvate + L-Glutamate (R00694, EC 2.6.1.1). Catalysed by aspartate aminotransferase, cytoplasmic: 133976830, got1l1 (133978849), got1 (133991730); aspartate aminotransferase, mitochondrial: got2b (133983192).
  3-(4-Hydroxyphenyl)pyruvate => L-Tyrosine. L-Tyrosine + 2-Oxoglutarate <=> 3-(4-Hydroxyphenyl)pyruvate + L-Glutamate (R00734, EC 2.6.1.1). Catalysed by aspartate aminotransferase, cytoplasmic: 133976830, got1l1, got1; aspartate aminotransferase, mitochondrial: got2b.
  D-Ribose 5-phosphate => 5-Phospho-alpha-D-ribose 1-diphosphate. ATP + D-Ribose 5-phosphate <=> AMP + 5-Phospho-alpha-D-ribose 1-diphosphate (R01049, EC 2.7.6.1). Catalysed by ribose-phosphate pyrophosphokinase: 133976566, prps1b (133985666).
  Pyruvate => Oxaloacetate. ATP + Pyruvate + HCO3- <=> ADP + Orthophosphate + Oxaloacetate (R00344, EC 6.4.1.1). Catalysed by pyruvate carboxylase: 134005473.
  L-Aspartate <=> Oxaloacetate. L-Aspartate + 2-Oxoglutarate <=> Oxaloacetate + L-Glutamate (R00355, EC 2.6.1.1). Catalysed by aspartate aminotransferase, cytoplasmic: 133976830, got1l1, got1; aspartate aminotransferase, mitochondrial: got2b.
  L-Aspartate => L-Asparagine. ATP + L-Aspartate + L-Glutamine + H2O <=> AMP + Diphosphate + L-Asparagine + L-Glutamate (R00578, EC 6.3.5.4). Catalysed by asparagine synthase (glutamine-hydrolysing): asns (133996909).
  L-Glutamate => L-Glutamine. ATP + L-Glutamate + Ammonia <=> ADP + Orthophosphate + L-Glutamine (R00253, EC 6.3.1.2). Catalysed by glutamine synthetase: glulb (133984430), 133986040, 133990422, 133995247.
  L-Threonine <=> Glycine. L-Threonine <=> Glycine + Acetaldehyde (R00751, EC 4.1.2.48). Catalysed by threonine aldolase: tha1 (134003313).
  Glycine <=> L-Serine. 5,10-Methylenetetrahydrofolate + Glycine + H2O <=> Tetrahydrofolate + L-Serine (R00945, EC 2.1.2.1). Catalysed by glycine hydroxymethyltransferase: shmt2 (133977575), 133987315, shmt1 (133999131).
  L-Serine => Pyruvate. L-Serine <=> Pyruvate + Ammonia (R00220, EC 4.3.1.17, 4.3.1.19). Catalysed by threonine dehydratase: 133992123; L-serine/L-threonine ammonia-lyase: 133979557, sdsl.
  2-Oxoglutarate <=> L-Glutamate. L-Alanine + 2-Oxoglutarate <=> Pyruvate + L-Glutamate (R00258, EC 2.6.1.2). Catalysed by alanine transaminase: gpt2 (133980424), 133985269, gpt (133990213), 133990522, si:ch211-217a12.1 (134002563).
  (S)-1-Pyrroline-5-carboxylate => L-Proline. L-Proline + NAD+ <=> (S)-1-Pyrroline-5-carboxylate + NADH + H+ (R01248, EC 1.5.1.2). Catalysed by pyrroline-5-carboxylate reductase: pycr3, pycr1b, pycr1a.
  L-Phenylalanine => L-Tyrosine. Tetrahydrobiopterin + L-Phenylalanine + Oxygen <=> Dihydrobiopterin + L-Tyrosine + H2O (R01795, EC 1.14.16.1). Catalysed by phenylalanine-4-hydroxylase: pah (134004294).
  L-Leucine <=> 4-Methyl-2-oxopentanoate. L-Leucine + 2-Oxoglutarate <=> 4-Methyl-2-oxopentanoate + L-Glutamate (R01090, EC 2.6.1.42). Catalysed by branched-chain amino acid aminotransferase: bcat2, bcat1.

Name of this pathway: Biosynthesis of amino acids - Scomber scombrus (Atlantic mackerel)
KEGG pathway ssco01230
Class: Pathway map

This map presents a modular architecture of the biosynthesis pathways of twenty amino acids, which may be viewed as consisting of the core part and its extensions. The core part is the KEGG module for conversion of three-carbon compounds from glyceraldehyde-3P to pyruvate, together with the pathways around serine and glycine. This KEGG module is the most conserved one in the KEGG MODULE database and is found in almost all the completely sequenced genomes. The extensions are the pathways containing the reaction modules RM001, RM033, RM032, and RM002 for biosynthesis of branched-chain amino acids (left) and basic amino acids (bottom), and the pathways for biosynthesis of histidine and aromatic amino acids (top right). It is interesting to note that the so-called essential amino acids that cannot be synthesized in human and other organisms generally appear in these extensions. Furthermore, the bottom extension of basic amino acids appears to be most divergent containing multiple pathways for lysine biosynthesis and multiple gene sets for arginine biosynthesis.

Modules complete in this genome:
  Serine biosynthesis, glycerate-3P => serine (M00020)
  Urea cycle (M00029)
  Cysteine biosynthesis, homocysteine + serine => cysteine (M00338)
  Citrate cycle, first carbon oxidation, oxaloacetate => 2-oxoglutarate (M00010)
  Glycolysis, core module involving three-carbon compounds (M00002)
  PRPP biosynthesis, ribose-5P => PRPP (M00005)
  Pentose phosphate pathway, non-oxidative phase, fructose-6P => ribose-5P (M00007)
  Proline biosynthesis, glutamate => proline (M00015)
  Arginine biosynthesis, ornithine => arginine (M00844)
